One subsystem of AGORA2 Helicobacter pylori HP260ASii, a genome-scale metabolic model of Helicobacter pylori HP260ASii, version 2.01: 10 reactions and 1 gene.
Reactions are grouped by the subsystem they have in other AGORA2 strains.

reaction | equation | compartment | EC | gene rule | PMID
Cobinamide adenyltransferase | ATP + Cobinamide + H+ <=> Adenosyl cobinamide + triphosphate(5-) | cytoplasm | 2.5.1.17 | - | -
Adenosyl cobinamide kinase | Adenosyl cobinamide + ATP => Adenosyl cobinamide phosphate + ADP + H+ | cytoplasm | 2.7.1.156 | - | -
Adenosyl cobinamide phosphate guanyltransferase | Adenosyl cobinamide phosphate + GTP + H+ => Adenosine-GDP-cobinamide + Diphosphate | cytoplasm | 2.7.1.156 | - | -
Adenosylcobalamin 5-phosphate synthase | Adenosine-GDP-cobinamide + N1-(alpha-D-ribosyl)-5,6-dimethylbenzimidazole => Adenosylcobalamin + GMP + H+ | cytoplasm | 3.1.3.73 | - | -
Oxygen Independent coproporphyrinogen-III oxidase | 2 S-Adenosyl-L-methionine + Coproporphyrinogen III => 2 CO2 + 2 5-Deoxyadenosine + 2 L-methionine + Protoporphyrinogen IX | cytoplasm | 1.3.99.22 | HMPREF1450_RS03405 | -
protoporphyrinogen oxidase (anaerobic) | 3 Fumarate + Protoporphyrinogen IX => Protoporphyrin + 3 Succinate | cytoplasm | 1.3.3.4 | - | -
alpha-ribazole 5-phosphate phosphatase | N1-(5-Phospho-alpha-D-ribosyl)-5,6-dimethylbenzimidazole + H2O => phosphate + N1-(alpha-D-ribosyl)-5,6-dimethylbenzimidazole | cytoplasm | 3.1.3.- | - | -
uroporphyrinogen methyltransferase | 2 S-Adenosyl-L-methionine + Uroporphyrinogen III => 2 S-Adenosyl-L-homocysteine + dihydrosirohydrochlorin + H+ | cytoplasm | 2.1.1.107 | - | -
sirohydrochlorin dehydrogenase (NAD) | dihydrosirohydrochlorin + NAD+ => H+ + NADH + sirohydrochlorin | cytoplasm | 1.3.1.76, 2.1.1.107 | - | -
sirohydrochlorin ferrochelatase | Fe2+ + sirohydrochlorin => 3 H+ + Siroheme | cytoplasm | 2.1.1.107, 1.3.1.76, 4.99.1.4 | - | -

Subsystem: Vitamin B12 metabolism